One subsystem of AGORA 1.03 Enterococcus caccae ATCC BAA-1240, a genome-scale metabolic model of Enterococcus caccae ATCC BAA-1240: 28 reactions and 21 genes.

1. Meso-diaminopimelate D-dehydrogenase
   meso-2,6-Diaminoheptanedioate + H2O + NADP+ <-> H+ + L-2-Amino-6-oxopimelate + NADPH + Ammonium  (cytosol)
   Genes: g.30368.CDS.318

2. dihydroneopterin aldolase
   Dihydroneopterin -> 2-Amino-4-hydroxy-6-hydroxymethyl-7,8-dihydropteridine + glycolaldehyde  (cytosol)
   Genes: g.30368.CDS.1597

3. dihydropteroate synthase
   2-Amino-4-hydroxy-6-hydroxymethyl-7,8-dihydropteridine + 4-Aminobenzoate -> Dihydropteroate + H2O  (cytosol)
   Genes: g.30368.CDS.1487

4. dihydrofolate synthase, EC 6.3.2.12, 6.3.2.17
   ATP + Dihydropteroate + L-glutamate(1-) -> ADP + 7,8-Dihydrofolate + H+ + phosphate  (cytosol)
   Genes: 1158612.3.peg.735

5. dihydrofolate reductase
   7,8-Dihydrofolate + NADP+ <-> Folate + NADPH  (cytosol)
   Genes: g.30368.CDS.922 or g.30368.CDS.3271

6. Dihydrofolate Reductase, EC 1.5.1.3
   7,8-Dihydrofolate + H+ + NADPH <-> NADP+ + 5,6,7,8-Tetrahydrofolate  (cytosol)
   Genes: 1158612.3.peg.2350 or 1158612.3.peg.655

7. Folylpolyglutamate Synthetase
   ATP + 4 L-glutamate(1-) + 5,6,7,8-Tetrahydrofolate -> pentaglutamyl folate (THF) + ADP + 3 H2O + H+ + phosphate  (cytosol)
   Genes: 1158612.3.peg.735

8. TetrahydrofolateL-glutamate gamma-ligase (ADP-forming), EC 6.3.2.17
   ATP + L-glutamate(1-) + 5,6,7,8-Tetrahydrofolate -> ADP + H+ + phosphate + Tetrahydrofolyl-[Glu](2)  (cytosol)
   Genes: g.30368.CDS.3159 and g.30368.CDS.3159

9. Formate-Tetrahydrofolate Ligase
   ATP + Formate + 5,6,7,8-Tetrahydrofolate -> 10-Formyltetrahydrofolate + ADP + phosphate  (cytosol)
   Genes: g.30368.CDS.1813

10. Folylpolyglutamate Synthetase (10Fthf)
   10-Formyltetrahydrofolate + ATP + 4 L-glutamate(1-) -> 10-formyltetrahydrofolate-[Glu](5) + ADP + 3 H2O + H+ + phosphate  (cytosol)
   Genes: g.30368.CDS.3159 and g.30368.CDS.3159

11. Methenyltetrahydrofolate Cyclohydrolase, EC 1.5.1.15, 3.5.4.9
   H2O + 5,10-Methenyltetrahydrofolate <-> 10-Formyltetrahydrofolate + H+  (cytosol)
   Genes: g.30368.CDS.1813 or (g.30368.CDS.1464 and g.30368.CDS.1464)

12. Glutamate formiminotransferase (EC 2.1.2.5) @ Glutamate formyltransferase
   5-Formiminotetrahydrofolate + L-glutamate(1-) <-> N-Formimidoyl-L-glutamate + H+ + 5,6,7,8-Tetrahydrofolate  (cytosol)
   Genes: g.30368.CDS.2799

13. Glycine Cleavage System, EC 1.4.4.2, 1.8.1.4, 2.1.2.10
   Glycine + NAD+ + 5,6,7,8-Tetrahydrofolate -> CO2 + 5,10-Methylenetetrahydrofolate + NADH + Ammonium  (cytosol)
   Genes: g.30368.CDS.806

14. methylenetetrahydrofolate reductase NADPH2
   5-Methyltetrahydrofolate + NADP+ <-> 2 H+ + 5,10-Methylenetetrahydrofolate + NADPH  (cytosol)
   Genes: g.30368.CDS.1789

15. Methylenetetrahydrofolate Dehydrogenase (NADP), EC 1.5.1.5
   5,10-Methylenetetrahydrofolate + NADP+ <-> 5,10-Methenyltetrahydrofolate + NADPH  (cytosol)
   Genes: g.30368.CDS.1464 and g.30368.CDS.1464

16. aminomethyltransferase
   5-formyltetrahydrofolate(2-) + H+ <-> H2O + 5,10-Methenyltetrahydrofolate  (cytosol)
   Genes: g.30368.CDS.806

17. Methylenetetrahydrofolate Dehydrogenase (NAD), EC 1.5.1.15
   5,10-Methylenetetrahydrofolate + NAD+ <-> 5,10-Methenyltetrahydrofolate + NADH  (cytosol)

18. 5-Methyltetrahydrofolate:NAD+ Oxidoreductase / Ec:1.5.1.20
   5-Methyltetrahydrofolate + NAD+ <-> 2 H+ + 5,10-Methylenetetrahydrofolate + NADH  (cytosol)
   Genes: g.30368.CDS.1789

19. 2-amino-4-hydroxy-6-hydroxymethyldihydropteridine diphosphokinase
   2-Amino-4-hydroxy-6-hydroxymethyl-7,8-dihydropteridine + ATP -> 2-Amino-4-hydroxy-6-hydroxymethyl-7,8-dihydropteridine diphosphate + AMP + H+  (cytosol)
   Genes: g.30368.CDS.1726

20. dihydropteroate synthase, EC 2.5.1.15
   2-Amino-4-hydroxy-6-hydroxymethyl-7,8-dihydropteridine diphosphate + 4-Aminobenzoate -> Dihydropteroate + Diphosphate  (cytosol)
   Genes: g.30368.CDS.1487

21. dihydroneopterin aldolase
   Dihydroneopterin -> 6-hydroxymethyl dihydropterin + glycolaldehyde  (cytosol)
   Genes: 1158612.3.peg.1264

22. 6-hydroxymethyl-dihydropterin pyrophosphokinase, EC 2.7.6.3
   6-hydroxymethyl dihydropterin + ATP -> 6-hydroxymethyl-dihydropterin pyrophosphate + AMP + H+  (cytosol)
   Genes: 1158612.3.peg.1265

23. dihydropteroate synthase, EC 2.5.1.15
   4-Aminobenzoate + 6-hydroxymethyl-dihydropterin pyrophosphate -> Dihydropteroate + Diphosphate  (cytosol)
   Genes: 1158612.3.peg.1268

24. 5-Formethyltetrahydrofolate Cyclo-Ligase, EC 6.3.3.2
   5-formyltetrahydrofolate(2-) + ATP -> ADP + 5,10-Methenyltetrahydrofolate + phosphate  (cytosol)
   Genes: g.30368.CDS.919

25. GTP 7, 8-8, 9-Dihydrolase, EC 3.5.4.16
   GTP + H2O -> Formamidopyrimidine nucleoside triphosphate  (cytosol)
   Genes: g.30368.CDS.1618 or g.30368.CDS.2497

26. Formamidopyrimidine Nucleoside Triphosphate 7, 8-8, 9-Dihydrolase, EC 3.5.4.16
   Formamidopyrimidine nucleoside triphosphate + H2O -> 2,5-Diaminopyrimidine nucleoside triphosphate + Formate + H+  (cytosol)
   Genes: g.30368.CDS.1618 or g.30368.CDS.2497

27. GTP 7, 8-8, 9-Dihydrolase, EC 3.5.4.16
   2,5-Diaminopyrimidine nucleoside triphosphate -> 2,5-Diamino-6-(5-triphosphoryl-3,4-trihydroxy-2-oxopentyl)- amino-4-oxopyrimidine  (cytosol)
   Genes: g.30368.CDS.1618 or g.30368.CDS.2497

28. 2-Amino-4-Hydroxy-6- (Erythro-1, 2, 3-Trihydroxypropyl) Dihydropteridine Triphosphate 7, 8-8, 9-Dihydrolase, EC 3.5.4.16
   7,8-dihydroneopterin 3-triphosphate(4-) + H2O -> 2,5-Diamino-6-(5-triphosphoryl-3,4-trihydroxy-2-oxopentyl)- amino-4-oxopyrimidine  (cytosol)
   Genes: g.30368.CDS.1618 or g.30368.CDS.2497

Genes: g.30368.CDS.318, g.30368.CDS.922, g.30368.CDS.3271, 1158612.3.peg.2350, 1158612.3.peg.655, 1158612.3.peg.735, g.30368.CDS.1597, 1158612.3.peg.1264, g.30368.CDS.1487, 1158612.3.peg.1268, g.30368.CDS.806, g.30368.CDS.3159, g.30368.CDS.919, g.30368.CDS.1813, g.30368.CDS.2799, g.30368.CDS.1726, 1158612.3.peg.1265, g.30368.CDS.1789, g.30368.CDS.1464, g.30368.CDS.1618, g.30368.CDS.2497

Subsystem: Folate metabolism